Biotin metabolism in Escherichia coli DEC3F
Subsystem of AGORA2 Escherichia coli DEC3F, a genome-scale metabolic model of Escherichia coli DEC3F, version 2.01. It holds 19 reactions and 13 genes.

1. 8-amino-7-oxononanoate synthase, EC 2.3.1.47
   L-alanine + H+ + Pimeloyl-CoA <=> 8-Amino-7-oxononanoate + CO2 + CoA  (cytosol)

2. adenosylmethionine-8-amino-7-oxononanoate transaminase, EC 2.6.1.62
   8-Amino-7-oxononanoate + S-Adenosyl-L-methionine <=> S-Adenosyl-4-methylthio-2-oxobutanoate + 7,8-Diaminononanoate  (cytosol)
   Genes: 868148.3.1158.peg

3. dethiobiotin synthase, EC 6.3.3.3
   ATP + CO2 + 7,8-Diaminononanoate => ADP + Dethiobiotin + 3 H+ + phosphate  (cytosol)
   Genes: 868148.3.1162.peg or 868148.3.2473.peg

4. Biotin synthase, EC 2.8.1.6
   S-Adenosyl-L-methionine + Dethiobiotin + Sulfur => Biotin + 5-Deoxyadenosine + H+ + L-methionine  (cytosol)
   Genes: 868148.3.1159.peg

5. Biotin-amide amidohydrolase
   Biotin amide + H2O <=> Biotin + Ammonium  (cytosol)
   Genes: WP_001301638.1 or BC72_RS01125

6. Biotin sulfoxide reductase, EC 1.-.-.-
   d-biotin d-sulfoxide + H+ + NADH => Biotin + H2O + NAD+  (cytosol)
   Genes: BC72_RS03390 or WP_001303714.1

7. Biotin sulfoxide reductase, EC 1.-.-.-
   d-biotin d-sulfoxide + H+ + NADPH => Biotin + H2O + NADP+  (cytosol)
   Genes: BC72_RS03390 or WP_001303714.1

8. biotin-carboxyl-carrier-protein:carbon-dioxide ligase (ADP-forming)
   Holocarboxylase (biotin covalent bound to Lys residue of apoC) + ATP + Bicarbonate => ADP + Carboxybiotin-carboxyl-carrier protein + H+ + phosphate  (cytosol)
   Genes: (unknown gene and BC72_RS04740 and BC72_RS04735 and BC72_RS01020) or WP_000815562.1

9. Biotinidase (Biotin), EC 3.5.1.12
   Biocytin + H2O => Biotin + L-lysine  (cytosol)
   Genes: WP_001301638.1 or BC72_RS01125

10. Malonyl-CoA methyltransferase BioC, EC 2.1.1.197
   S-Adenosyl-L-methionine + Malonyl-CoA => S-Adenosyl-L-homocysteine + Malonyl-CoA methyl ester  (cytosol)

11. Malonyl-CoA condensation catalyzed by FabH
   H+ + Malonyl-[acyl-carrier protein] + Malonyl-CoA methyl ester => 3-ketoglutaryl-ACP methyl ester + CO2 + CoA  (cytosol)

12. 3-ketoacyl-ACP-reductase (FabG)
   3-ketoglutaryl-ACP methyl ester + H+ + NADPH => 3-hydroxyglutaryl-ACP methyl ester + NADP+  (cytosol)

13. 3-hydroxyacyl-ACP-dehydratase (FabZ)
   3-hydroxyglutaryl-ACP methyl ester => Enoylglutaryl-ACP methyl ester + H2O  (cytosol)

14. Enoyl-ACP-reductase (FabI)
   Enoylglutaryl-ACP methyl ester + H+ + NADPH => Glutaryl-ACP methyl ester + NADP+  (cytosol)

15. Glutaryl-ACP condensation catalyzed by FabB or FabF
   Glutaryl-ACP methyl ester + H+ + Malonyl-[acyl-carrier protein] => 3-ketopimeloyl-ACP methyl ester + acyl carrier protein + CO2  (cytosol)

16. 3-ketoacyl-ACP-reductase (FabG)
   3-ketopimeloyl-ACP methyl ester + H+ + NADPH => 3-hydroxypimeloyl-ACP methyl ester + NADP+  (cytosol)

17. 3-hydroxyacyl-ACP-dehydratase (FabZ)
   3-hydroxypimeloyl-ACP methyl ester => Enoylpimeloyl-ACP methyl ester + H2O  (cytosol)

18. Enoyl-ACP-reductase (FabI)
   Enoylpimeloyl-ACP methyl ester + H+ + NADPH => NADP+ + Pimeloyl-ACP methyl ester  (cytosol)

19. Cleavage of ester from pimeloyl-ACP methyl ester (BioH), EC 3.1.1.85
   H2O + Pimeloyl-ACP methyl ester => H+ + methanol + Pimeloyl-ACP  (cytosol)
   Genes: 868148.3.4499_4.peg